Nicotinate and nicotinamide metabolism in Thermobifida fusca YX
Subsystem of KBase model GCF_000012405.1, a genome-scale metabolic model of Thermobifida fusca YX. It holds 11 reactions and 9 genes.
The model file names no subsystems; reactions are grouped by the subsystem or pathway that their identifiers have in BiGG, VMH, KEGG or MetaCyc, so a group may be only a fragment of its pathway.

- Phosphate + N-Ribosylnicotinamide <-> H+ + Nicotinamide + Ribose 1-phosphate in the cytosol. N-Ribosylnicotinamide:orthophosphate ribosyltransferase (EC 2.4.2.1), encoded by TFU_RS06055 and TFU_RS11105.
- H2O + Nicotinamide -> NH3 + Niacin in the cytosol. Nicotinamide amidohydrolase (EC 3.5.1.19, 3.5.1.4), encoded by TFU_RS11795.
- Phosphate + Nicotinate D-ribonucleoside <-> H+ + Niacin + Ribose 1-phosphate in the cytosol. Nicotinate D-ribonucleoside:orthophosphate ribosyltransferase (EC 2.4.2.1), encoded by TFU_RS06055 and TFU_RS11105.
- PPi + Nicotinate ribonucleotide <-> PRPP + Niacin in the cytosol. Nicotinate D-ribonucleotide:diphosphate phosphoribosyltransferase (EC 2.4.2.11), encoded by TFU_RS11790.
- H+ + PRPP + Quinolinate -> CO2 + PPi + Nicotinate ribonucleotide in the cytosol. Nicotinate-nucleotide:pyrophosphate phosphoribosyltransferase (carboxylating) (EC 2.4.2.19), no gene assigned.
- ATP + Nicotinate ribonucleotide <-> PPi + Deamido-NAD in the cytosol. ATP:nicotinamide-nucleotide adenylyltransferase (EC 2.7.7.1, 2.7.7.18), encoded by nadD [TFU_RS10735].
- H2O + ATP + L-Glutamine + Deamido-NAD -> NAD + PPi + AMP + L-Glutamate + 2 H+ in the cytosol. Deamido-NAD+:L-glutamine amido-ligase (AMP-forming) (EC 6.3.5.1), encoded by TFU_RS04910.
- ATP + NH3 + Deamido-NAD -> NAD + PPi + AMP + 2 H+ in the cytosol. deamido-NAD+:ammonia ligase (AMP-forming) (EC 6.3.1.5, 6.3.5.1), encoded by TFU_RS04910.
- ATP + NAD <-> NADP + ADP + H+ in the cytosol. ATP:NAD+ 2'-phosphotransferase (EC 2.7.1.23), encoded by TFU_RS10005.
- O2 + L-Aspartate -> H2O2 + H+ + Iminoaspartate in the cytosol. L-aspartate:oxygen oxidoreductase (EC 1.4.3.16), encoded by TFU_RS14360.
- Glycerone-phosphate + Iminoaspartate -> 2 H2O + Phosphate + Quinolinate in the cytosol. glycerone phosphate:iminosuccinate alkyltransferase (cyclizing) (EC 2.5.1.72), encoded by nadA [TFU_RS02870].

Genes: nadA, TFU_RS04910, TFU_RS11795, nadD, TFU_RS06055, TFU_RS11105, TFU_RS11790, TFU_RS10005, TFU_RS14360